One subsystem of ModelinRefCondition_hisp_c (bgoli/cbmpy-dev), a genome-scale metabolic model of an organism or community that the file does not name: 5 reactions.
The model file names no subsystems; reactions are grouped by the subsystem or pathway that their identifiers have in BiGG, VMH, KEGG or MetaCyc, so a group may be only a fragment of its pathway.

reaction | equation | compartment | EC | gene rule | PMID
homoserine O-trans-acetylase | Acetyl-CoA + L-Homoserine → CoA + O Acetyl L homoserine | cytosol | 2.3.1.31 | - | -
adenosylhomocysteinase | H2O + S-Adenosyl-L-homocysteine → Adenosine + L-Homocysteine | cytosol | 3.3.1.1 | - | -
methionine synthase irreversible | L-Homocysteine + 5-Methyltetrahydrofolate → H+ + 5,6,7,8-Tetrahydrofolate + L-Methionine | cytosol | 2.1.1.13 | - | -
methionine adenosyltransferase | ATP + H2O + L-Methionine → Diphosphate + Phosphate + S-Adenosyl-L-methionine | cytosol | 2.5.1.6 | - | -
cystathionine b-lyase | H2O + L-Cystathionine → Pyruvate + L-Homocysteine + Ammonium | cytosol | 4.4.1.8 | - | -

Subsystem: Methionine Metabolism